Folate metabolism in Enterococcus faecium EnGen0319
Subsystem of AGORA2 Enterococcus faecium EnGen0319, a genome-scale metabolic model of Enterococcus faecium EnGen0319, version 2.01. It holds 22 reactions and 30 genes.

1. 5-Formyltetrahydrofolate:L-glutamate N-formiminotransferase
   5-formyltetrahydrofolate(2-) + L-glutamate <-> H+ + N-Formyl-L-glutamate + 5,6,7,8-Tetrahydrofolate  (cytosol)
   Genes: WP_002287372.1 or UKK_RS13590

2. Dihydrofolate Reductase, EC 1.5.1.3
   7,8-Dihydrofolate + H+ + NADPH <-> NADP+ + 5,6,7,8-Tetrahydrofolate  (cytosol)
   Genes: 1158649.3.1914_12.peg or 1158649.3.1977_12.peg or 1158649.3.2223_12.peg or 1158649.3.2225_12.peg or 1158649.3.2572_12.peg

3. TetrahydrofolateL-glutamate gamma-ligase (ADP-forming), EC 6.3.2.17
   ATP + L-glutamate + 5,6,7,8-Tetrahydrofolate -> ADP + H+ + phosphate + Tetrahydrofolyl-[Glu](2)  (cytosol)
   Genes: 1158649.3.2698_11_19.peg

4. Formate-Tetrahydrofolate Ligase, EC 6.3.2.17
   ATP + Formate + 5,6,7,8-Tetrahydrofolate -> 10-Formyltetrahydrofolate + ADP + phosphate  (cytosol)
   Genes: E6A31_RS06310 [WP_002295854.1] or UKK_RS17160

5. Folylpolyglutamate Synthetase (10Fthf), EC 6.3.2.17
   10-Formyltetrahydrofolate + ATP + 4 L-glutamate -> 10-formyltetrahydrofolate-[Glu](5) + ADP + 3 H2O + H+ + phosphate  (cytosol)
   Genes: UKK_RS08825 and UKK_RS08825

6. Methenyltetrahydrofolate Cyclohydrolase, EC 3.5.4.9
   H2O + 5,10-Methenyltetrahydrofolate <-> 10-Formyltetrahydrofolate + H+  (cytosol)
   Genes: (E6A31_RS06310 [WP_002295854.1] or UKK_RS17160) or (UKK_RS07685 and UKK_RS07685)

7. Glutamate formiminotransferase (EC 2.1.2.5) @ Glutamate formyltransferase
   5-Formiminotetrahydrofolate + L-glutamate <-> N-Formimidoyl-L-glutamate + H+ + 5,6,7,8-Tetrahydrofolate  (cytosol)
   Genes: WP_002287372.1 or UKK_RS13590

8. Glycine Cleavage System, EC 2.1.2.10
   Glycine + NAD+ + 5,6,7,8-Tetrahydrofolate -> CO2 + 5,10-Methylenetetrahydrofolate + NADH + Ammonium  (cytosol)
   Genes: UKK_RS17805 or WP_002288010.1

9. methylenetetrahydrofolate reductase NADPH2, EC 1.5.1.20
   5-Methyltetrahydrofolate + NADP+ <-> 2 H+ + 5,10-Methylenetetrahydrofolate + NADPH  (cytosol)

10. Methylenetetrahydrofolate Dehydrogenase (NADP), EC 1.5.1.5
   5,10-Methylenetetrahydrofolate + NADP+ <-> 5,10-Methenyltetrahydrofolate + NADPH  (cytosol)
   Genes: UKK_RS07685 and UKK_RS07685

11. aminomethyltransferase
   5-formyltetrahydrofolate(2-) + H+ <-> H2O + 5,10-Methenyltetrahydrofolate  (cytosol)
   Genes: WP_002288010.1 or UKK_RS17805

12. rxn03005
   N2-Formyl-N1-(5-phospho-D-ribosyl)glycinamide + 2 H+ + 5,6,7,8-Tetrahydrofolate <-> N1-(5-Phospho-D-ribosyl)glycinamide + H2O + 5,10-Methenyltetrahydrofolate  (cytosol)
   Genes: WP_002288010.1 or UKK_RS17805

13. alkaline phosphatase (Dihydroneopterin), EC 3.1.3.1
   7,8-dihydroneopterin 3-triphosphate(4-) + 3 H2O -> Dihydroneopterin + 2 H+ + 3 phosphate  (cytosol)
   Genes: WP_002303943.1 or E6A31_RS02715 [WP_002293776.1]

14. Meso-diaminopimelate D-dehydrogenase, EC 1.4.1.16
   meso-2,6-Diaminoheptanedioate + H2O + NADP+ <-> H+ + L-2-Amino-6-oxopimelate + NADPH + Ammonium  (cytosol)
   Genes: 1158649.3.497.peg

15. dihydropteroate synthase, EC 2.5.1.15
   2-Amino-4-hydroxy-6-hydroxymethyl-7,8-dihydropteridine + 4-Aminobenzoate -> Dihydropteroate + H2O  (cytosol)
   Genes: aroA [WP_002289139.1]

16. dihydrofolate synthase, EC 6.3.2.12
   ATP + Dihydropteroate + L-glutamate -> ADP + 7,8-Dihydrofolate + H+ + phosphate  (cytosol)
   Genes: 1158649.3.2698_11_19.peg

17. dihydrofolate reductase, EC 1.5.1.3
   7,8-Dihydrofolate + NADP+ <-> Folate + NADPH  (cytosol)
   Genes: UKK_RS18245 or WP_002288392.1 or E6A31_RS08325 [WP_002297192.1] or UKK_RS16560 or E6A31_RS08025 [WP_002296121.1] or UKK_RS15100 or UKK_RS15405

18. 5-Formethyltetrahydrofolate Cyclo-Ligase, EC 6.3.3.2
   5-formyltetrahydrofolate(2-) + ATP -> ADP + 5,10-Methenyltetrahydrofolate + phosphate  (cytosol)
   Genes: UKK_RS15430 or E6A31_RS08000 [WP_002289886.1]

19. GTP 7, 8-8, 9-Dihydrolase, EC 3.5.4.16
   GTP + H2O -> Formamidopyrimidine nucleoside triphosphate  (cytosol)
   Genes: UKK_RS12875 or ade [WP_002286185.1] or UKK_RS10510

20. Formamidopyrimidine Nucleoside Triphosphate 7, 8-8, 9-Dihydrolase, EC 3.5.4.16
   Formamidopyrimidine nucleoside triphosphate + H2O -> 2,5-Diaminopyrimidine nucleoside triphosphate + Formate + H+  (cytosol)
   Genes: UKK_RS12875 or ade [WP_002286185.1] or UKK_RS10510

21. GTP 7, 8-8, 9-Dihydrolase, EC 3.5.4.16
   2,5-Diaminopyrimidine nucleoside triphosphate -> 2,5-Diamino-6-(5-triphosphoryl-3,4-trihydroxy-2-oxopentyl)- amino-4-oxopyrimidine  (cytosol)
   Genes: UKK_RS12875 or UKK_RS10510 or ade [WP_002286185.1]

22. 2-Amino-4-Hydroxy-6- (Erythro-1, 2, 3-Trihydroxypropyl) Dihydropteridine Triphosphate 7, 8-8, 9-Dihydrolase, EC 3.5.4.16
   7,8-dihydroneopterin 3-triphosphate(4-) + H2O -> 2,5-Diamino-6-(5-triphosphoryl-3,4-trihydroxy-2-oxopentyl)- amino-4-oxopyrimidine  (cytosol)
   Genes: UKK_RS12875 or UKK_RS10510 or ade [WP_002286185.1]